Escherichia coli str. K-12 substr. MG1655 (brsynth/rpExtractSink): metacyc:glycolysis IV (plant cytosol)
Organism: Escherichia coli K-12
6 reactions and 9 genes.
The model file names no subsystems; reactions are grouped by the subsystem or pathway that their identifiers have in BiGG, VMH, KEGG or MetaCyc, so a group may be only a fragment of its pathway.

reaction | equation | compartment | EC | gene rule | PMID
R435A649E | 3-phospho-D-glycerate <-> 2-phospho-D-glycerate | cytoplasm | 5.4.2.11, 5.4.2.12 | GPMA_ECOLI or GPMB_ECOLI or GPMI_ECOLI | -
RD3DAA704 | 2-phospho-D-glycerate <-> H2O + phosphoenolpyruvate | cytoplasm | 4.2.1.11 | ENO_ECOLI | -
RC978DBA | H(+) + ADP + phosphoenolpyruvate -> pyruvate + ATP | cytoplasm | 2.7.1.40 | KPYK1_ECOLI or KPYK2_ECOLI | -
RFDE90BF1 | 3-phospho-D-glycerate + ATP <-> 3-phospho-D-glyceroyl phosphate + ADP | cytoplasm | 2.7.2.3 | PGK_ECOLI | -
R95BAE1CE | H(+) + NADH + 3-phospho-D-glyceroyl phosphate <-> D-glyceraldehyde 3-phosphate + NAD(+) + phosphate | cytoplasm | 1.2.1.12, 1.2.1.59 | G3P1_ECOLI | -
R9FED80B1 | D-glyceraldehyde 3-phosphate <-> dihydroxyacetone phosphate | cytoplasm | 5.3.1.1 | TPIS_ECOLI | -

Genes: GPMA_ECOLI, GPMB_ECOLI, GPMI_ECOLI, G3P1_ECOLI, TPIS_ECOLI, KPYK1_ECOLI, KPYK2_ECOLI, ENO_ECOLI, PGK_ECOLI